# Cardiolipin Biosynthesis CL(12:0/12:0/16:0/20:0) (SMP0005156, PW005954)

Organism: Saccharomyces cerevisiae
Category: Metabolic

## Description
The biosynthesis of cardiolipin (CL) begins in the endoplasmic reticulum. Glycerone phosphate interacts with an NADPH resulting in the release of NADP and glycerol 3-phosphate. Glycerol 3-phosphate reacts with glycerol-3-phosphate O-acyltransferase resulting in the release of 1-acyl-sn-glycerol 3-phosphate (lysophosphatidic acid or LysoPA). The resulting compound reacts with an acyl-CoA via lysophosphatidate acyltransferase, resulting in the release of a phosphatidic acid (PA or 1,2-diacyl-sn-glycerol 3-phosphate). Phosphatidic acid is transported to the mitochondrial outer membrane. Once in, it gets transported into the mitochondrial inner membrane. The phosphatidic acid reacts with cytidine triphosphate through a phosphatidate cytidyltransferase resulting in the release of a CDP-diacylglycerol (CDP-DG). The resulting compound reacts with a glycerol 3-phosphate through a CDP-diacylglycerol-glycerol-3-phosphate 3-phosphatidyltransferase resulting in the release of cytidine monophosphate and phosphatidylglycerophosphate (PGP). PGP reacts with phosphatidylglycerophosphatase GEP4 resulting in the release of phosphatidylglycerol (PG). PG reacts with a CDP-DG through a cardiolipin synthase resulting in the release of CL and cytidine monophosphate. Cardiolipin remodelling begins with the removal of an acyl chain to form 1-monolysocardiolipin (1-MLCL) via the lipase Cld1p. This is followed by the enzyme Taz1p transferring an acyl chain from a phospholipid (e.g. phosphatidylcholine) to reform cardiolipin.

## Reactions
1. Hydrogen Ion + Glycerone phosphate + NADPH => NADP + Glycerol 3-phosphate
2. (2E)-Hexadecenoyl-CoA + Glycerol 3-phosphate => Coenzyme A + 1-palmitoylglycerol 3-phosphate; catalyst: Glycerol-3-phosphate O-acyltransferase (GPT2, SCT1)
3. Palmityl-CoA + 1-palmitoylglycerol 3-phosphate => Coenzyme A + PA(12:0/12:0); catalyst: oleoyl-CoA: lysophosphatidate acyltransferase (LOA1, ALE1, TGL4, SLC1, TGL5)
4. Transport: PA(12:0/12:0) [Endoplasmic Reticulum] => PA(12:0/12:0) [Mitochondrial Outer Membrane]; transporter: ERMES COMPLEX (MMM1, MDM12, MDM10, MDM34)
5. Transport: PA(12:0/12:0) [Mitochondrial Outer Membrane] => PA(12:0/12:0) [Inner Membrane]; transporter: Ups1/Mdm35p heterodimer (UPS1, MDM35)
6. Cytidine triphosphate + Hydrogen Ion + PA(12:0/12:0) => CDP-DG(12:0/12:0) + Pyrophosphate; catalyst: Phosphatidate cytidylyltransferase (CDS1, TAM41); EC 2.7.7.41
7. CDP-DG(12:0/12:0) + Glycerol 3-phosphate => Cytidine monophosphate + PGP(12:0/12:0) + Hydrogen Ion; catalyst: CDP-diacylglycerol--glycerol-3-phosphate 3-phosphatidyltransferase (PGS1); EC 2.7.8.5
8. Water + PGP(12:0/12:0) => PG(12:0/12:0) + Phosphate; catalyst: Phosphatidylglycerophosphatase GEP4, mitochondrial (GEP4); EC 3.1.3.27
9. PG(12:0/12:0) + CDP-DG(16:0/20:0) => Cytidine monophosphate + Hydrogen Ion + CL(12:0/12:0/16:0/20:0); catalyst: Cardiolipin synthase (CMP-forming) (CRD1); EC 2.7.8.41
10. CL(12:0/12:0/16:0/20:0) => CL(12:0/12:0/16:0/20:0) (the change is not specified)
11. CL(12:0/12:0/16:0/20:0) => 1-MLCL(0:0/12:0/16:0/20:0); catalyst: lipase Cldp1 (CENPK1137D_3078)
12. 1-MLCL(0:0/12:0/16:0/20:0) => 2-MLCL(12:0/16:0/20:0/0:0)
13. 2-MLCL(12:0/16:0/20:0/0:0) => 2-MLCL(12:0/16:0/20:0/0:0) (the change is not specified)
14. 2-MLCL(12:0/16:0/20:0/0:0) => CL(12:0/12:0/16:0/20:0); catalyst: transacylase Taz1p (CENPK1137D_1833)

## Proteins
Glycerol-3-phosphate O-acyltransferase 2 (GPT2, P36148); Glycerol-3-phosphate O-acyltransferase 1 (SCT1, P32784); acyl-CoA:lyso-phospholipid acyltransferase (ALE1, Q08548); Probable 1-acyl-sn-glycerol-3-phosphate acyltransferase (SLC1, P33333); Lipase 4 (TGL4, P36165); Lysophosphatidic acid:oleoyl-CoA acyltransferase 1 (LOA1, Q06508); Lipase 5 (TGL5, Q12043); CDP-diacylglycerol--glycerol-3-phosphate 3-phosphatidyltransferase (PGS1, P25578); Phosphatidate cytidylyltransferase, mitochondrial (TAM41, P53230); Phosphatidylglycerophosphatase GEP4, mitochondrial (GEP4, P38812); Protein UPS1, mitochondrial (UPS1, Q05776); Mitochondrial distribution and morphology protein 34 (MDM34, P53083); Phosphatidate cytidylyltransferase (CDS1, P38221); Mitochondrial distribution and morphology protein 35 (MDM35, O60200); Maintenance of mitochondrial morphology protein 1 (MMM1, P41800); Mitochondrial distribution and morphology protein 10 (MDM10, P18409); Mitochondrial distribution and morphology protein 12 (MDM12, Q92328); Cardiolipin synthase (CMP-forming) (CRD1, Q07560); lipase Cldp1 (CENPK1137D_3078, N1P9W4); transacylase Taz1p (CENPK1137D_1833, N1NWI7)

## Metabolites
(2E)-Hexadecenoyl-CoA; 1-MLCL(0:0/12:0/16:0/20:0); 1-palmitoylglycerol 3-phosphate; 2-MLCL(12:0/16:0/20:0/0:0); CDP-DG(12:0/12:0); CDP-DG(16:0/20:0); CL(12:0/12:0/16:0/20:0); Coenzyme A; Cytidine monophosphate; Cytidine triphosphate; Glycerol 3-phosphate; Glycerone phosphate; Hydrogen Ion; NADP; NADPH; PA(12:0/12:0); PG(12:0/12:0); PGP(12:0/12:0); Palmityl-CoA; Phosphate; Pyrophosphate; Water